# Propanoate metabolism - Psychrobacter sp. PAMC27889
KEGG pathway psyp00640
Organism: Psychrobacter sp. PAMC27889 (Prokaryotes > Bacteria > other Gammaproteobacteria > Psychrobacter)
The steps and any description are KEGG's general ones. This genome's genes are matched to them by orthology.
Only part of this genome's gene assignments is listed here.
Class: Metabolism > Carbohydrate metabolism

## Methylcitrate cycle (module M00982, complete in this genome)
(1) Oxaloacetate + Propanoyl-CoA <=> 2-Methylcitrate. 2-Methylcitrate + CoA <=> Propanoyl-CoA + Oxaloacetate + H2O (R00931, EC 2.3.3.5). Catalysed by 2-methylcitrate synthase: prpC (E5677_06760).
(2) 2-Methylcitrate => 2-Methyl-trans-aconitate. 2-Methylcitrate <=> 2-Methyl-trans-aconitate + H2O (R11263, EC 4.2.1.117). Catalysed by 2-methylcitrate dehydratase (2-methyl-trans-aconitate forming): acnD (E5677_06765).
(3) 2-Methyl-trans-aconitate <=> (Z)-But-2-ene-1,2,3-tricarboxylate (R11264, EC 5.3.3.-). Catalysed by 2-methylaconitate isomerase: prpF (E5677_06780).
(4) (Z)-But-2-ene-1,2,3-tricarboxylate <=> (2S,3R)-3-Hydroxybutane-1,2,3-tricarboxylate. (2S,3R)-3-Hydroxybutane-1,2,3-tricarboxylate <=> (Z)-But-2-ene-1,2,3-tricarboxylate + H2O (R04425, EC 4.2.1.99). Catalysed by aconitate hydratase 2 / 2-methylisocitrate dehydratase: acnB (E5677_04095); aconitate hydratase A / 2-methylisocitrate dehydratase: acnA (E5677_00250).
(5) (2S,3R)-3-Hydroxybutane-1,2,3-tricarboxylate <=> Succinate. (2S,3R)-3-Hydroxybutane-1,2,3-tricarboxylate <=> Pyruvate + Succinate (R00409, EC 4.1.3.30). Catalysed by isocitrate/methylisocitrate lyase: E5677_03010; methylisocitrate lyase: prpB (E5677_06755).
(6) Succinate => Fumarate. Quinone + Succinate <=> Hydroquinone + Fumarate (R02164, EC 1.3.5.1). Catalysed by succinate dehydrogenase flavoprotein subunit: E5677_12840; succinate dehydrogenase iron-sulfur subunit: E5677_12835; succinate dehydrogenase cytochrome b subunit: sdhC (E5677_12850); succinate dehydrogenase membrane anchor subunit: sdhD (E5677_12845).
(7) Fumarate => (S)-Malate. (S)-Malate <=> Fumarate + H2O (R01082, EC 4.2.1.2). Catalysed by fumarate hydratase, class II: fumC (E5677_02860).
(8) (S)-Malate => Oxaloacetate. (S)-Malate + NAD+ <=> Oxaloacetate + NADH + H+ (R00342, EC 1.1.1.37). Catalysed by malate dehydrogenase: E5677_02080.

## Further reactions
* Propenoyl-CoA <=> 3-Hydroxypropionyl-CoA. 3-Hydroxypropionyl-CoA <=> Propenoyl-CoA + H2O (R03045, EC 4.2.1.17). Catalysed by enoyl-CoA hydratase: E5677_06985; 3-hydroxyacyl-CoA dehydrogenase / enoyl-CoA hydratase / 3-hydroxybutyryl-CoA epimerase: E5677_04905; 3-hydroxyacyl-CoA dehydrogenase / enoyl-CoA hydratase / 3-hydroxybutyryl-CoA epimerase / enoyl-CoA isomerase: fadB (E5677_01065).
* 3-Oxopropanoate => Acetyl-CoA. 3-Oxopropanoate + CoA + NAD+ <=> Acetyl-CoA + CO2 + NADH + H+ (R00705, EC 1.2.1.18, 1.2.1.27). Catalysed by malonate-semialdehyde dehydrogenase (acetylating) / methylmalonate-semialdehyde dehydrogenase: E5677_05740.
* 3-Oxopropanoate => Acetyl-CoA. 3-Oxopropanoate + CoA + NADP+ <=> Acetyl-CoA + CO2 + NADPH + H+ (R00706, EC 1.2.1.18). Catalysed by malonate-semialdehyde dehydrogenase (acetylating) / methylmalonate-semialdehyde dehydrogenase: E5677_05740.
* Propanoyl-CoA <=> Propionyladenylate. Propionyladenylate + CoA <=> AMP + Propanoyl-CoA (R00926, EC 6.2.1.1, 6.2.1.17). Catalysed by acetyl-CoA synthetase: E5677_04740, acs (E5677_12280); propionyl-CoA synthetase: E5677_05735.
* Propionyladenylate <=> Propanoate. ATP + Propanoate <=> Diphosphate + Propionyladenylate (R01354, EC 6.2.1.1, 6.2.1.17). Catalysed by acetyl-CoA synthetase: E5677_04740, acs; propionyl-CoA synthetase: E5677_05735.
* Propanoyl phosphate <=> Propanoyl-CoA. Propanoyl-CoA + Orthophosphate <=> Propanoyl phosphate + CoA (R00921, EC 2.3.1.8). Catalysed by phosphate acetyltransferase: E5677_12205.
* Enzyme N6-(dihydrolipoyl)lysine => Enzyme N6-(lipoyl)lysine. Enzyme N6-(dihydrolipoyl)lysine + NAD+ <=> Enzyme N6-(lipoyl)lysine + NADH + H+ (R07618, EC 1.8.1.4). Catalysed by dihydrolipoyl dehydrogenase: E5677_04180, lpdA (E5677_12820).
* Propanoate <=> Propanoyl phosphate. ATP + Propanoate <=> ADP + Propanoyl phosphate (R01353, EC 2.7.2.1). Catalysed by acetate kinase: E5677_12200.
* beta-Alanine <=> 3-Oxopropanoate. beta-Alanine + 2-Oxoglutarate <=> 3-Oxopropanoate + L-Glutamate (R00908, EC 2.6.1.19). Catalysed by 4-aminobutyrate aminotransferase / (S)-3-amino-2-methylpropionate transaminase / 5-aminovalerate transaminase: gabT (E5677_04655).
* Acetyl-CoA => Malonyl-CoA. ATP + Acetyl-CoA + HCO3- <=> ADP + Orthophosphate + Malonyl-CoA (R00742, EC 6.4.1.2). Catalysed by acetyl-CoA carboxylase, biotin carboxylase subunit: accC (E5677_07095), accC (E5677_07780); acetyl-CoA carboxylase carboxyl transferase subunit alpha: E5677_12455; acetyl-CoA carboxylase carboxyl transferase subunit beta: E5677_10650; acetyl-CoA carboxylase biotin carboxyl carrier protein: E5677_07070, accB (E5677_07100), accB (E5677_07775).
* (S)-Methylmalonate semialdehyde => Propanoyl-CoA. (S)-Methylmalonate semialdehyde + CoA + NAD+ <=> Propanoyl-CoA + CO2 + NADH + H+ (R00935, EC 1.2.1.27). Catalysed by malonate-semialdehyde dehydrogenase (acetylating) / methylmalonate-semialdehyde dehydrogenase: E5677_05740.
* Succinate <=> Succinyl-CoA. ATP + Succinate + CoA <=> ADP + Orthophosphate + Succinyl-CoA (R00405, EC 6.2.1.5). Catalysed by succinyl-CoA synthetase alpha subunit: sucD (E5677_12810); succinyl-CoA synthetase beta subunit: sucC (E5677_12815).

## Modules complete in this genome
* Methylcitrate cycle (M00982)
